Pathway: DNA replication - Aggregatibacter actinomycetemcomitans 624
KEGG pathway aact03030
Organism: Aggregatibacter actinomycetemcomitans 624 (Prokaryotes > Bacteria > other Gammaproteobacteria > Aggregatibacter)
Derived from the reference map by orthology, which does not show that the pathway is active here.
Class: Genetic Information Processing > Replication and repair

[Genes]
  ACT75_02100: DNA polymerase III subunit epsilon [K02342; EC 2.7.7.7]
  dnaE (ACT75_08650): DNA polymerase III subunit alpha [K02337; EC 2.7.7.7]
  ACT75_00580: DNA polymerase III subunit gamma/tau [K02343; EC 2.7.7.7]
  ACT75_08465: DNA polymerase III subunit delta' [K02341; EC 2.7.7.7]
  ACT75_05575: DNA polymerase III subunit delta [K02340; EC 2.7.7.7]
  ACT75_09570: DNA polymerase III subunit psi [K02344; EC 2.7.7.7]
  ACT75_02340: DNA polymerase III subunit chi [K02339; EC 2.7.7.7]
  ACT75_03110: DNA polymerase III subunit beta [K02338; EC 2.7.7.7]
  ACT75_08830: helicase DnaB [K02314; EC 5.6.2.3]
  ACT75_10950: replicative DNA helicase [K02314; EC 5.6.2.3]
  dnaG (ACT75_03685): DNA primase [K02316; EC 2.7.7.101]
  ACT75_05530: single-stranded DNA-binding protein [K03111]
  ACT75_02095: ribonuclease H [K03469; EC 3.1.26.4]
  rnhB (ACT75_04670): ribonuclease HII [K03470; EC 3.1.26.4]
  ACT75_06740: DNA polymerase I [K02335; EC 2.7.7.7]
  ligA (ACT75_03660): aromatic ring-opening dioxygenase LigA [K01972; EC 6.5.1.2]
